Glycine, serine, alanine, and threonine metabolism in Prevotella nigrescens ATCC 33563
Subsystem of AGORA2 Prevotella nigrescens ATCC 33563, a genome-scale metabolic model of Prevotella nigrescens ATCC 33563, version 2.01. It holds 11 reactions and 18 genes.
Reactions are grouped by the subsystem they have in other AGORA2 strains.

1. aspartate-semialdehyde dehydrogenase, EC 1.2.1.11
   L-Aspartate 4-semialdehyde + NADP+ + phosphate <=> 4-Phospho-L-aspartate + H+ + NADPH  (cytoplasm)
   Genes: 997352.4.71_2.peg

2. aspartate kinase, EC 2.7.2.4
   L-aspartate + ATP <=> 4-Phospho-L-aspartate + ADP  (cytoplasm)
   Genes: 997352.4.574.peg

3. 3-Phospho-D-glycerateNAD+ 2-oxidoreductase, EC 1.1.1.95
   3-Phospho-D-glycerate + NAD+ <=> 3-phosphonatooxypyruvate(3-) + H+ + NADH  (cytoplasm)
   Genes: 997352.4.677.peg or 997352.4.860.peg

4. Phosphoserine Transaminase, EC 2.6.1.52
   3-phosphonatooxypyruvate(3-) + L-glutamate => 2-Oxoglutarate + O-Phospho-L-serine  (cytoplasm)
   Genes: 997352.4.1268_5.peg or 997352.4.861_2.peg

5. Phosphoserine Phosphatase (L-Serine), EC 3.1.3.3
   H2O + O-Phospho-L-serine => phosphate + L-serine  (cytoplasm)
   Genes: 997352.4.1705_4.peg or 997352.4.624_4.peg

6. Glycine Hydroxymethyltransferase, Reversible, EC 2.1.2.1
   L-serine + 5,6,7,8-Tetrahydrofolate <=> Glycine + H2O + 5,10-Methylenetetrahydrofolate  (cytoplasm)
   Genes: 997352.4.2161.peg

7. glycine-cleavage complex, EC 1.4.4.2
   Glycine + H+ + Lipoylprotein => S-Aminomethyldihydrolipoylprotein + CO2  (cytoplasm)
   Genes: g.28899.CDS.263 or g.28899.CDS.212

8. glycine cleavage complex, EC 2.1.2.10
   S-Aminomethyldihydrolipoylprotein + 5,6,7,8-Tetrahydrofolate => Dihydrolipolprotein + 5,10-Methylenetetrahydrofolate + Ammonium  (cytoplasm)
   Genes: (g.28899.CDS.779 and g.28899.CDS.407) or g.28899.CDS.380

9. glycine-cleavage complex, EC 1.8.1.4
   Dihydrolipolprotein + NAD+ => H+ + Lipoylprotein + NADH  (cytoplasm)
   Genes: g.28899.CDS.107 or (unknown gene and g.28899.CDS.779) or (g.28899.CDS.212 and g.28899.CDS.779 and g.28899.CDS.263)

10. glycine C-acetyltransferase, EC 2.3.1.29
   Acetyl-CoA + Glycine <=> L-2-amino-3-oxobutanoic acid + CoA  (cytoplasm)
   Genes: 997352.4.1580_4.peg or 997352.4.541_5.peg

11. L-threonine dehydrogenase, EC 1.1.1.103
   NAD+ + L-threonine => L-2-amino-3-oxobutanoic acid + H+ + NADH  (cytoplasm)
   Genes: 997352.4.1579.peg

Genes: 997352.4.71_2.peg, 997352.4.574.peg, g.28899.CDS.263, g.28899.CDS.212, g.28899.CDS.779, g.28899.CDS.407, g.28899.CDS.380, g.28899.CDS.107, 997352.4.2161.peg, 997352.4.1580_4.peg, 997352.4.541_5.peg, 997352.4.677.peg, 997352.4.860.peg, 997352.4.1268_5.peg, 997352.4.861_2.peg, 997352.4.1705_4.peg, 997352.4.624_4.peg, 997352.4.1579.peg